filtered-Reactions.tbl (DriesClose/Validation-PaRMMoSaHN): pyruvate fermentation to ethanol II
Organism: an organism or community that the file does not name
17 reactions and 5 genes.

1. Ethanol:NAD+ oxidoreductase, EC 1.1.1.1
   NAD + Ethanol <-> H+ + NADH + Acetaldehyde  (cytosol)
   Genes: EGBHEG_22150 or EGBHEG_23635

2. Glycerol:NAD+ oxidoreductase, EC 1.1.1.1
   NAD + Glycerol <-> H+ + NADH + D-Glyceraldehyde  (cytosol)
   Genes: EGBHEG_13255 or EGBHEG_22150 or EGBHEG_23635

3. Retinol:NAD+ oxidoreductase, EC 1.1.1.1
   NAD + Retinol <-> H+ + NADH + Retinal  (cytosol)
   Genes: EGBHEG_22150 or EGBHEG_23635

4. Propane-1,3-diol:NAD+ 1-oxidoreductase, EC 1.1.1.1
   H+ + NADH + Propanal <-> NAD + Optal  (cytosol)
   Genes: EGBHEG_00960 or EGBHEG_12345 or EGBHEG_22150 or EGBHEG_23635

5. Phenylethylalcohol:NAD+ oxidoreductase, EC 1.1.1.1
   NAD + 2-phenylethanol <-> H+ + NADH + alpha-Tolualdehyde  (cytosol)
   Genes: EGBHEG_22150 or EGBHEG_23635

6. 4-Hydroxyphenylethanol:NAD+ oxidoreductase, EC 1.1.1.1
   NAD + Tyrosol <-> H+ + NADH + 4-Hydroxyphenylacetaldehyde  (cytosol)
   Genes: EGBHEG_22150 or EGBHEG_23635

7. rxn03282, EC 1.1.1.1
   NAD + 5beta-Cholestane-3alpha,7alpha,26-triol <-> H+ + NADH + 3alpha,7alpha-Dihydroxy-5beta-cholestan-26-al  (cytosol)
   Genes: EGBHEG_22150 or EGBHEG_23635

8. 3,4-Dihydroxyphenylethyleneglycol:NAD+ oxidoreductase, EC 1.1.1.1
   NAD + 3,4-Dihydroxyphenylethyleneglycol <-> H+ + NADH + 3,4-Dihydroxymandelaldehyde  (cytosol)
   Genes: EGBHEG_22150 or EGBHEG_23635

9. 3-Methylbutanol:NAD(P) oxidoreductase, EC 1.1.1.1
   NAD + Isoamyl alcohol <-> H+ + NADH + 3-Methylbutanal  (cytosol)
   Genes: EGBHEG_22150 or EGBHEG_23635

10. 1-hydroxymethylnaphthalene:NAD+ oxidoreductase, EC 1.1.1.1
   NAD + 1-Naphthalenemethanol <-> H+ + NADH + 1-Naphthaldehyde  (cytosol)
   Genes: EGBHEG_22150 or EGBHEG_23635

11. (2-naphthyl)methanol:NAD+ oxidoreductase, EC 1.1.1.1
   NAD + (2-Naphthyl)methanol <-> H+ + NADH + 2-Naphthaldehyde  (cytosol)
   Genes: EGBHEG_22150 or EGBHEG_23635

12. Trichloroethanol:NAD+ oxidoreductase, EC 1.1.1.1
   H+ + NADH + Chloral hydrate -> H2O + NAD + Trichloroethanol  (cytosol)
   Genes: EGBHEG_22150 or EGBHEG_23635

13. alcophosphamide:NAD+ oxidoreductase, EC 1.1.1.1
   H+ + NADH + Aldophosphamide <-> NAD + Alcophosphamide  (cytosol)
   Genes: EGBHEG_22150 or EGBHEG_23635

14. 2-phenyl-1,3-propanediol monocarbamate:NAD+ oxidoreductase, EC 1.1.1.1
   NAD + 2-Phenyl-1,3-propanediol monocarbamate <-> H+ + NADH + 3-Carbamoyl-2-phenylpropionaldehyde  (cytosol)
   Genes: EGBHEG_22150 or EGBHEG_23635

15. 4-hydroxy-5-phenyltetrahydro-1,3-oxazin-2-one:NAD+ oxidoreductase, EC 1.1.1.1
   NAD + 4-Hydroxy-5-phenyltetrahydro-1,3-oxazin-2-one <-> H+ + NADH + 5-Phenyl-1,3-oxazinane-2,4-dione  (cytosol)
   Genes: EGBHEG_22150 or EGBHEG_23635

16. trans-3-Chloro-2-propene-1-ol:NAD+ oxidoreductase, EC 1.1.1.1
   NAD + trans-3-Chloro-2-propene-1-ol <-> H+ + NADH + 3-Chloroallyl aldehyde  (cytosol)
   Genes: EGBHEG_22150 or EGBHEG_23635

17. cis-3-Chloro-2-propene-1-ol:NAD+ oxidoreductase, EC 1.1.1.1
   NAD + cis-3-Chloro-2-propene-1-ol <-> H+ + NADH + cis-3-Chloroallyl aldehyde  (cytosol)
   Genes: EGBHEG_22150 or EGBHEG_23635